# Carotenoid biosynthesis - Burkholderia vietnamiensis LMG 10929
KEGG pathway bve00906
Organism: Burkholderia vietnamiensis LMG 10929 (Prokaryotes > Bacteria > Betaproteobacteria > Burkholderia)
Derived from the reference map by orthology, which does not show that the pathway is active here.
Class: Metabolism > Metabolism of terpenoids and polyketides

Reactions
* Geranylgeranyl diphosphate => Prephytoene diphosphate. 2 Geranylgeranyl diphosphate <=> Diphosphate + Prephytoene diphosphate (R02065, EC 2.5.1.32). Catalysed by 15-cis-phytoene synthase: hpnD (AK36_1944).
* Prephytoene diphosphate => 15-cis-Phytoene. Prephytoene diphosphate <=> Diphosphate + 15-cis-Phytoene (R04218, EC 2.5.1.32). Catalysed by 15-cis-phytoene synthase: hpnD.
* Prephytoene diphosphate => 15-cis-Phytoene. Prephytoene diphosphate <=> all-trans-Phytoene + Diphosphate (R07270, EC 2.5.1.32). Catalysed by 15-cis-phytoene synthase: hpnD.
